EMBL GEMs Clostridium botulinum B str Eklund 17B NRP: Threonine and Lysine Metabolism
Organism: Clostridium botulinum B str Eklund 17B NRP
13 reactions and 16 genes.
The model file names no subsystems; reactions are grouped by the subsystem or pathway that their identifiers have in BiGG, VMH, KEGG or MetaCyc, so a group may be only a fragment of its pathway.

- L-Aspartate + ATP <=> 4-Phospho-L-aspartate + ADP in the cytosol. Aspartate kinase (EC 2.7.2.4), encoded by WP_012423373.1 or WP_012424073.1.
- L-Aspartate 4-semialdehyde + NADP+ + Phosphate <=> 4-Phospho-L-aspartate + H+ + NADPH in the cytosol. Aspartate-semialdehyde dehydrogenase (EC 1.2.1.11), encoded by WP_012424646.1.
- L-Homoserine + NADP+ <=> L-Aspartate 4-semialdehyde + H+ + NADPH in the cytosol. Homoserine dehydrogenase (NADPH) (EC 1.1.1.3), encoded by WP_012423297.1.
- L-Aspartate 4-semialdehyde + Pyruvate => 2,3-Dihydrodipicolinate + H+ + 2 H2O in the cytosol. Dihydrodipicolinate synthase, encoded by WP_012425177.1 or WP_012425867.1.
- 2,3-Dihydrodipicolinate + H+ + NADPH => NADP+ + 2,3,4,5-Tetrahydrodipicolinate in the cytosol. Dihydrodipicolinate reductase (NADPH) (EC 1.3.1.26), encoded by WP_012424531.1.
- H2O + Succinyl-CoA + 2,3,4,5-Tetrahydrodipicolinate => CoA + N-Succinyl-2-L-amino-6-oxoheptanedioate in the cytosol. Tetrahydrodipicolinate succinylase (EC 2.3.1.117), encoded by WP_012422860.1.
- 2-Oxoglutarate + N-Succinyl-LL-2,6-diaminoheptanedioate <=> L-Glutamate + N-Succinyl-2-L-amino-6-oxoheptanedioate in the cytosol. Succinyldiaminopimelate transaminase (EC 2.6.1.17), encoded by WP_012424144.1.
- ATP + L-Homoserine => ADP + H+ + O-Phospho-L-homoserine in the cytosol. Homoserine kinase (EC 2.7.1.39), encoded by WP_012425215.1.
- H2O + O-Phospho-L-homoserine => Phosphate + L-Threonine in the cytosol. Threonine synthase (EC 4.2.3.1), encoded by WP_012424173.1.
- H2O + N-Succinyl-LL-2,6-diaminoheptanedioate => LL-2,6-Diaminoheptanedioate + Succinate in the cytosol. Succinyl-diaminopimelate desuccinylase (EC 3.5.1.18), encoded by WP_012425190.1.
- LL-2,6-Diaminoheptanedioate <=> Meso-2,6-Diaminoheptanedioate in the cytosol. Diaminopimelate epimerase (EC 5.1.1.7), encoded by WP_012423160.1.
- Meso-2,6-Diaminoheptanedioate + H+ => CO2 + L-Lysine in the cytosol. Diaminopimelate decarboxylase (EC 4.1.1.20), encoded by WP_012425220.1.
- H+ + L-Lysine => 1,5-Diaminopentane + CO2 in the cytosol. Lysine decarboxylase (EC 4.1.1.18), encoded by WP_012423322.1 or WP_012423632.1.